Thiamine metabolism in Furfurilactobacillus rossiae DSM 15814
Subsystem of Lactobacillus rossiae DSM 15814 (Tjmoutinho/Lactobacillus), a genome-scale metabolic model of Furfurilactobacillus rossiae DSM 15814. It holds 6 reactions and 8 genes.
The model file names no subsystems; reactions are grouped by the subsystem or pathway that their identifiers have in BiGG, VMH, KEGG or MetaCyc, so a group may be only a fragment of its pathway.

- ATP + Thiamin <=> AMP + TPP + H+ in the cytosol. ATP:thiamine diphosphotransferase (EC 2.7.6.2), encoded by 1114972_._3_._peg_._350.
- ATP + H+ + Thiamine phosphate <=> ADP + TPP in the cytosol. ATP:thiamin-phosphate phosphotransferase (EC 2.7.4.16), encoded by 1114972_._3_._peg_._387.
- H2O + Thiamin => H+ + Toxopyrimidine + 4-Methyl-5--2-hydroxyethyl-thiazole in the cytosol. Thiamin hydrolase (EC 3.5.99.2), encoded by 1114972_._3_._peg_._1573 or 1114972_._3_._peg_._808.
- ATP + Toxopyrimidine <=> ADP + H+ + 4-Amino-5-phosphomethyl-2-methylpyrimidine in the cytosol. ATP:4-amino-5-hydroxymethyl-2-methylpyrimidine 5-phosphotransferase (EC 2.7.1.49), encoded by 1114972_._3_._peg_._1143 or 1114972_._3_._peg_._1676 or 1114972_._3_._peg_._444.
- ATP + H+ + 4-Amino-5-phosphomethyl-2-methylpyrimidine <=> ADP + 4-Amino-2-methyl-5-diphosphomethylpyrimidine in the cytosol. ATP:4-amino-2-methyl-5-phosphomethylpyrimidine phosphotransferase (EC 2.7.4.7), encoded by 1114972_._3_._peg_._1143 or 1114972_._3_._peg_._1676 or 1114972_._3_._peg_._444.
- 4-Methyl-5--2-phosphoethyl-thiazole + 4-Amino-2-methyl-5-diphosphomethylpyrimidine <=> PPi + Thiamine phosphate in the cytosol. 2-methyl-4-amino-5-hydroxymethylpyrimidine-diphosphate:4-methyl-5-(2-phosphoethyl)-thiazole 2-methyl-4-aminopyridine-5-methenyltransferase (EC 2.5.1.3), encoded by 1114972_._3_._peg_._443.

Genes: 1114972_._3_._peg_._443, 1114972_._3_._peg_._1143, 1114972_._3_._peg_._1676, 1114972_._3_._peg_._444, 1114972_._3_._peg_._350, 1114972_._3_._peg_._1573, 1114972_._3_._peg_._808, 1114972_._3_._peg_._387